One subsystem of AGORA2 Escherichia coli str K 12 substr DH10B, a genome-scale metabolic model of Escherichia coli str K 12 substr DH10B, version 2.01: 7 reactions and 11 genes.

1. N-acetylglutamate synthase, EC 2.3.1.1
   Acetyl-CoA + L-glutamate => N-acetyl-L-glutamate(2-) + Coenzyme A + proton  (cytosol)
   Genes: 316385.7.3013_1.peg

2. Acetylornithine deacetylase, reversible, EC 3.5.1.14, 3.5.1.16
   N(2)-acetyl-L-ornithine + Water <=> Acetate + Ornithine  (cytosol)
   Genes: 316385.7.1445.peg or 316385.7.1908_10.peg or 316385.7.2846.peg or 316385.7.3557.peg

3. ornithine carbamoyltransferase, EC 2.1.3.3
   Carbamoyl phosphate + Ornithine <=> L-citrulline + proton + hydrogenphosphate  (cytosol)
   Genes: 316385.7.256_21.peg or 316385.7.4492_21.peg

4. Ornithine Decarboxylase, EC 4.1.1.17
   proton + Ornithine => Carbon dioxide + Putrescine  (cytosol)
   Genes: ECDH10B_RS03880 or ECDH10B_RS15980

5. Spermidine Synthase, EC 2.5.1.16
   S-Adenosylmethioninamine + Putrescine => 5-Methylthioadenosine + proton + Spermidine  (cytosol)
   Genes: ECDH10B_RS00510

6. N-acetyl-g-glutamyl-phosphate reductase, EC 1.2.1.38
   2-acetamido-5-oxopentanoate + Nicotinamide adenine dinucleotide phosphate + hydrogenphosphate <=> N-acetyl-L-gamma-glutamyl phosphate(3-) + proton + Nicotinamide adenine dinucleotide phosphate - reduced  (cytosol)
   Genes: 316385.7.4183.peg

7. L-Glutamate 5-Semialdehyde Dehydratase (Spontaneous)
   L-Glutamate 5-semialdehyde => 1-Pyrroline-5-carboxylate + Water + proton  (cytosol)

Subsystem: Urea cycle